211110.3 (emmamglass/PATHGENN): Drug metabolism - cytochrome P450
Organism: Streptococcus agalactiae NEM316
4 reactions and 4 genes.
The model file names no subsystems; reactions are grouped by the subsystem or pathway that their identifiers have in BiGG, VMH, KEGG or MetaCyc, so a group may be only a fragment of its pathway.
The model names genes by KEGG entries, such as std:SPPN_10495. These are probably homologs, not this organism's own genes.

1. 2-phenyl-1,3-propanediol monocarbamate:NAD+ oxidoreductase (rxn11834_c), EC 1.1.1.1
   2-Phenyl-1,3-propanediol monocarbamate + NAD <=> 3-Carbamoyl-2-phenylpropionaldehyde + NADH + H+  (cytosol)
   Genes: std:SPPN_10495 or sag:SAG0428 or san:gbs0054

2. 4-hydroxy-5-phenyltetrahydro-1,3-oxazin-2-one:NAD+ oxidoreductase (rxn11838_c), EC 1.1.1.1
   4-Hydroxy-5-phenyltetrahydro-1,3-oxazin-2-one + NAD => 5-Phenyl-1,3-oxazinane-2,4-dione + NADH + H+  (cytosol)
   Genes: std:SPPN_10495 or sag:SAG0428 or san:gbs0054

3. alcophosphamide:NAD+ oxidoreductase (rxn11809_c), EC 1.1.1.1
   Aldophosphamide + NADH + H+ <=> Alcophosphamide + NAD  (cytosol)
   Genes: std:SPPN_10495 or sag:SAG0428 or san:gbs0054

4. 4-Glutathionyl Cyclophosphamide Hydrolase (rxn11808_c), EC 2.5.1.18
   GSH + Aldophosphamide <=> 4-Glutathionyl cyclophosphamide + H2O  (cytosol)
   Genes: sas:SAS0873

Genes: std:SPPN_10495, sag:SAG0428, san:gbs0054, sas:SAS0873